Pathway: Microbial metabolism in diverse environments - Spirosoma linguale (part 2 of 2)
KEGG pathway sli01120
Organism: Spirosoma linguale (Prokaryotes > Bacteria > Bacteroidota > Spirosoma)
Projected from a reference pathway through KEGG orthologs, so not all of it need apply to this organism.

Further reactions:
3-Phospho-D-glycerate <=> 3-Phosphonooxypyruvate. 3-Phospho-D-glycerate + NAD+ <=> 3-Phosphonooxypyruvate + NADH + H+ (R01513, EC 1.1.1.95). Catalysed by D-3-phosphoglycerate dehydrogenase / 2-oxoglutarate reductase: Slin_0324, Slin_1074.
D-Glyceraldehyde 3-phosphate <=> 3-Phospho-D-glycerate. D-Glyceraldehyde 3-phosphate + NADP+ + H2O <=> 3-Phospho-D-glycerate + NADPH + H+ (R01058, EC 1.2.1.9). Catalysed by glyceraldehyde-3-phosphate dehydrogenase (NADP+): Slin_0798.
D-Ribose 5-phosphate <=> 5-Phospho-alpha-D-ribose 1-diphosphate. ATP + D-Ribose 5-phosphate <=> AMP + 5-Phospho-alpha-D-ribose 1-diphosphate (R01049, EC 2.7.6.1). Catalysed by ribose-phosphate pyrophosphokinase: Slin_2923.
L-Serine <=> O-Acetyl-L-serine. L-Serine + Acetyl-CoA <=> O-Acetyl-L-serine + CoA (R00586, EC 2.3.1.30). Catalysed by serine O-acetyltransferase: Slin_1590.
Hydrogen sulfide + O-Acetyl-L-serine <=> Acetate + L-Cysteine. O-Acetyl-L-serine + Hydrogen sulfide <=> L-Cysteine + Acetate (R00897, EC 2.5.1.47). Catalysed by cysteine synthase: Slin_1589, Slin_4776.
L-Serine <=> 5,10-Methylenetetrahydromethanopterin. L-Serine + 5,6,7,8-Tetrahydromethanopterin <=> 5,10-Methylenetetrahydromethanopterin + Glycine + H2O (R09099, EC 2.1.2.1). Catalysed by glycine hydroxymethyltransferase: Slin_4970.
2-Phospho-D-glycerate <=> 3-Phospho-D-glycerate (R01518, EC 5.4.2.11, 5.4.2.12). Catalysed by 2,3-bisphosphoglycerate-dependent phosphoglycerate mutase: Slin_0578; 2,3-bisphosphoglycerate-independent phosphoglycerate mutase: Slin_5029.
alpha-D-Glucose 6-phosphate <=> beta-D-Fructose 6-phosphate (R02740, EC 5.3.1.9). Catalysed by glucose-6-phosphate isomerase: Slin_0481.
Homogentisate <=> 4-Maleylacetoacetate. Homogentisate + Oxygen <=> 4-Maleylacetoacetate (R02519, EC 1.13.11.5). Catalysed by homogentisate 1,2-dioxygenase: Slin_6321.
3,4-Dihydroxybenzoate <=> 3-Carboxy-cis,cis-muconate. 3,4-Dihydroxybenzoate + Oxygen <=> 3-Carboxy-cis,cis-muconate (R01631, EC 1.13.11.3). Catalysed by protocatechuate 3,4-dioxygenase, alpha subunit: Slin_1537; protocatechuate 3,4-dioxygenase, beta subunit: Slin_1538, Slin_3903.
4-Hydroxybenzoate <=> 3,4-Dihydroxybenzoate. 4-Hydroxybenzoate + Oxygen + NADPH + H+ <=> 3,4-Dihydroxybenzoate + NADP+ + H2O (R01298, EC 1.14.13.2). Catalysed by p-hydroxybenzoate 3-monooxygenase: Slin_1534.
2,3-Dihydroxytoluene <=> 2-Hydroxy-6-keto-2,4-heptadienoate. 2,3-Dihydroxytoluene + Oxygen <=> 2-Hydroxy-6-keto-2,4-heptadienoate (R04089, EC 1.13.11.2). Catalysed by catechol 2,3-dioxygenase: Slin_5718.
Formaldehyde <=> Formate. Formaldehyde + NAD+ + H2O <=> Formate + NADH + H+ (R00604, EC 1.2.1.46). Catalysed by glutathione-independent formaldehyde dehydrogenase: Slin_4601.
S-(Hydroxymethyl)glutathione <=> S-Formylglutathione. S-(Hydroxymethyl)glutathione + NAD+ <=> S-Formylglutathione + NADH + H+ (R06983, EC 1.1.1.284). Catalysed by S-(hydroxymethyl)glutathione dehydrogenase / alcohol dehydrogenase: Slin_4200.
D-Gluconic acid <=> 6-Phospho-D-gluconate. ATP + D-Gluconic acid <=> ADP + 6-Phospho-D-gluconate (R01737, EC 2.7.1.12). Catalysed by gluconokinase: Slin_0411.
D-Gluconic acid <=> 2-Keto-D-gluconic acid. D-Gluconic acid + FAD <=> 2-Keto-D-gluconic acid + FADH2 (R01741, EC 1.1.99.3). Catalysed by gluconate 2-dehydrogenase gamma chain: Slin_5468.
2-Dehydro-3-deoxy-D-gluconate <=> (4S)-4,6-Dihydroxy-2,5-dioxohexanoate. 2-Dehydro-3-deoxy-D-gluconate + NAD+ <=> (4S)-4,6-Dihydroxy-2,5-dioxohexanoate + NADH + H+ (R01542, EC 1.1.1.127). Catalysed by 2-dehydro-3-deoxy-D-gluconate 5-dehydrogenase: Slin_3404.
L-Aspartate 4-semialdehyde <=> (2S,4S)-4-Hydroxy-2,3,4,5-tetrahydrodipicolinate. L-Aspartate 4-semialdehyde + Pyruvate <=> (2S,4S)-4-Hydroxy-2,3,4,5-tetrahydrodipicolinate + H2O (R10147, EC 4.3.3.7). Catalysed by 4-hydroxy-tetrahydrodipicolinate synthase: Slin_2538, Slin_6589.
3-Hydroxypimeloyl-CoA <=> 3-Oxopimeloyl-CoA. 3-Hydroxypimeloyl-CoA + NAD+ <=> 3-Oxopimeloyl-CoA + NADH + H+ (R05305, EC 1.1.1.35). Catalysed by 3-hydroxyacyl-CoA dehydrogenase / enoyl-CoA hydratase / 3-hydroxybutyryl-CoA epimerase: Slin_6109; 3-hydroxyacyl-CoA dehydrogenase: Slin_4424.
3-Oxopimeloyl-CoA <=> Glutaryl-CoA. 3-Oxopimeloyl-CoA + CoA <=> Glutaryl-CoA + Acetyl-CoA (R05586, EC 2.3.1.16). Catalysed by acetyl-CoA acyltransferase: Slin_5109.
Xanthine <=> Urate. Xanthine + NAD+ + H2O <=> Urate + NADH + H+ (R02103, EC 1.17.1.4). Catalysed by xanthine dehydrogenase YagR molybdenum-binding subunit: Slin_0113, Slin_2184, Slin_2191, Slin_2369, Slin_4033; xanthine dehydrogenase YagS FAD-binding subunit: Slin_0112, Slin_2183, Slin_2190, Slin_2370; xanthine dehydrogenase YagT iron-sulfur-binding subunit: Slin_0111, Slin_2182, Slin_2189, Slin_2371.
Ammonia <=> L-Glutamine. ATP + L-Glutamate + Ammonia <=> ADP + Orthophosphate + L-Glutamine (R00253, EC 6.3.1.2). Catalysed by glutamine synthetase: Slin_2431, Slin_2432, Slin_5139.
(S)-Ureidoglycine <=> (S)-Ureidoglycolate. (S)-Ureidoglycine + H2O <=> (S)-Ureidoglycolate + Ammonia (R05554, EC 3.5.3.26). Catalysed by (S)-ureidoglycine aminohydrolase: Slin_3322.
Acrylic acid <=> Acrylamide. Acrylic acid + Ammonia <=> Acrylamide + H2O (R05551, EC 3.5.1.4). Catalysed by amidase: Slin_3345, Slin_3846, Slin_3918, Slin_4470.
3'-Phosphoadenylyl sulfate <=> Adenylyl sulfate. 3'-Phosphoadenylyl sulfate + H2O <=> Adenylyl sulfate + Orthophosphate (R00508, EC 3.1.3.7). Catalysed by bifunctional oligoribonuclease and PAP phosphatase NrnA: Slin_6028.
O-Succinyl-L-homoserine + Hydrogen sulfide <=> L-Homocysteine + Succinate (R01288, EC 2.5.1.48, 2.5.1.-). Catalysed by cystathionine gamma-synthase: Slin_1506, Slin_3333; O-succinylhomoserine sulfhydrylase: Slin_1699.
Methanethiol <=> Dimethyl sulfide. S-Adenosyl-L-methionine + Methanethiol <=> S-Adenosyl-L-homocysteine + Dimethyl sulfide (R11546, EC 2.1.1.334). Catalysed by methanethiol S-methyltransferase: Slin_1791.
Thiosulfate <=> Sulfite. Thiosulfate + Cyanide ion <=> Sulfite + Thiocyanate (R01931, EC 2.8.1.1). Catalysed by thiosulfate sulfurtransferase: Slin_2684.
Parapyruvate <=> Pyruvate. Parapyruvate <=> 2 Pyruvate (R00008, EC 4.1.3.17). Catalysed by 4-hydroxy-4-methyl-2-oxoglutarate aldolase: Slin_4023.
D-Glucose 1-phosphate <=> UDP-glucose. UTP + D-Glucose 1-phosphate <=> Diphosphate + UDP-glucose (R00289, EC 2.7.7.9). Catalysed by UTP--glucose-1-phosphate uridylyltransferase: Slin_2596, Slin_4182.
UDP-glucose <=> UDP-glucuronate. UDP-glucose + H2O + 2 NAD+ <=> UDP-glucuronate + 2 NADH + 2 H+ (R00286, EC 1.1.1.22). Catalysed by UDPglucose 6-dehydrogenase: Slin_3526.
4-Carboxy-4-hydroxy-2-oxoadipate <=> Pyruvate + Oxaloacetate. 4-Carboxy-4-hydroxy-2-oxoadipate <=> Oxaloacetate + Pyruvate (R00350, EC 4.1.3.17). Catalysed by 4-hydroxy-4-methyl-2-oxoglutarate aldolase: Slin_4023.
(R)-Lactate <=> Pyruvate. (R)-Lactate + NAD+ <=> Pyruvate + NADH + H+ (R00704, EC 1.1.1.28). Catalysed by D-lactate dehydrogenase: Slin_3550.
Ethanol <=> Acetaldehyde. Ethanol + NADP+ <=> Acetaldehyde + NADPH + H+ (R00746, EC 1.1.1.2). Catalysed by alcohol dehydrogenase (NADP+): Slin_0360, Slin_3779.
Ethanol <=> Acetaldehyde. Ethanol + NAD+ <=> Acetaldehyde + NADH + H+ (R00754, EC 1.1.1.1). Catalysed by S-(hydroxymethyl)glutathione dehydrogenase / alcohol dehydrogenase: Slin_4200; alcohol dehydrogenase, propanol-preferring: Slin_3540.
D-Fructose 1-phosphate <=> Glycerone phosphate. D-Fructose 1-phosphate <=> Glycerone phosphate + D-Glyceraldehyde (R02568, EC 4.1.2.13). Catalysed by fructose-bisphosphate aldolase, class II: Slin_0254.
D-Glucose 1-phosphate <=> alpha-D-Glucose. D-Glucose 1-phosphate + H2O <=> alpha-D-Glucose + Orthophosphate (R00947, EC 3.1.3.10). Catalysed by glucose-1-phosphatase: Slin_2711.
alpha-D-Glucose <=> beta-D-Glucose (R01602, EC 5.1.3.3). Catalysed by aldose 1-epimerase: Slin_1235, Slin_2977, Slin_3046.
beta-D-Glucose <=> D-Glucono-1,5-lactone. beta-D-Glucose + NAD+ <=> D-Glucono-1,5-lactone + NADH + H+ (R01520, EC 1.1.1.47). Catalysed by glucose 1-dehydrogenase: Slin_1831, Slin_2303, Slin_2520.
D-Glucono-1,5-lactone <=> D-Gluconic acid. D-Glucono-1,5-lactone + H2O <=> D-Gluconic acid (R01519, EC 3.1.1.17). Catalysed by gluconolactonase: Slin_0076, Slin_2519, Slin_3203.
beta-D-Glucose <=> D-Glucono-1,5-lactone. beta-D-Glucose + NADP+ <=> D-Glucono-1,5-lactone + NADPH + H+ (R01521, EC 1.1.1.47). Catalysed by glucose 1-dehydrogenase: Slin_1831, Slin_2303, Slin_2520.
beta-D-Glucose <=> beta-D-Glucose 6-phosphate. ATP + beta-D-Glucose <=> ADP + beta-D-Glucose 6-phosphate (R01600, EC 2.7.1.2). Catalysed by glucokinase: Slin_2562, Slin_2646, Slin_5156, Slin_6585.
alpha-D-Glucose <=> alpha-D-Glucose 6-phosphate. ATP + alpha-D-Glucose <=> ADP + alpha-D-Glucose 6-phosphate (R01786, EC 2.7.1.2). Catalysed by glucokinase: Slin_2562, Slin_2646, Slin_5156, Slin_6585.
D-Glucose 1-phosphate <=> alpha-D-Glucose 6-phosphate (R00959, EC 5.4.2.2). Catalysed by phosphoglucomutase: Slin_2990.
myo-Inositol <=> 2,4,6/3,5-Pentahydroxycyclohexanone. myo-Inositol + NAD+ <=> 2,4,6/3,5-Pentahydroxycyclohexanone + NADH + H+ (R01183, EC 1.1.1.18). Catalysed by myo-inositol 2-dehydrogenase / D-chiro-inositol 1-dehydrogenase: Slin_5067.
2,4,6/3,5-Pentahydroxycyclohexanone <=> 3D-3,5/4-Trihydroxycyclohexane-1,2-dione. 2,4,6/3,5-Pentahydroxycyclohexanone <=> 3D-3,5/4-Trihydroxycyclohexane-1,2-dione + H2O (R02782, EC 4.2.1.44). Catalysed by inosose dehydratase: Slin_0439, Slin_0735.
D-Glucuronate <=> D-Fructuronate (R01482, EC 5.3.1.12). Catalysed by glucuronate isomerase: Slin_1060, Slin_4786.
Pyridoxine <=> Pyridoxal. Pyridoxine + NADP+ <=> Pyridoxal + NADPH + H+ (R01708, EC 1.1.1.65). Catalysed by pyridoxine 4-dehydrogenase: Slin_4366, Slin_6541.
Pyridoxamine <=> Pyridoxal. Pyridoxamine + H2O + Oxygen <=> Pyridoxal + Ammonia + Hydrogen peroxide (R01710, EC 1.4.3.5). Catalysed by pyridoxamine 5'-phosphate oxidase: Slin_1580, Slin_2893.
Pyridoxine <=> Pyridoxal. Pyridoxine + Oxygen <=> Pyridoxal + Hydrogen peroxide (R01711, EC 1.4.3.5). Catalysed by pyridoxamine 5'-phosphate oxidase: Slin_1580, Slin_2893.
L-Homoserine <=> O-Phospho-L-homoserine. ATP + L-Homoserine <=> ADP + O-Phospho-L-homoserine (R01771, EC 2.7.1.39). Catalysed by homoserine kinase: Slin_6218.
O-Phospho-L-homoserine <=> L-Threonine. O-Phospho-L-homoserine + H2O <=> L-Threonine + Orthophosphate (R01466, EC 4.2.3.1). Catalysed by threonine synthase: Slin_5522.
L-Threonine <=> Glycine. L-Threonine <=> Glycine + Acetaldehyde (R00751, EC 4.1.2.48). Catalysed by threonine aldolase: Slin_1729.
L-Homoserine <=> L-Aspartate 4-semialdehyde. L-Homoserine + NAD+ <=> L-Aspartate 4-semialdehyde + NADH + H+ (R01773, EC 1.1.1.3). Catalysed by bifunctional aspartokinase / homoserine dehydrogenase 1: Slin_4514.
L-Homoserine <=> L-Aspartate 4-semialdehyde. L-Homoserine + NADP+ <=> L-Aspartate 4-semialdehyde + NADPH + H+ (R01775, EC 1.1.1.3). Catalysed by bifunctional aspartokinase / homoserine dehydrogenase 1: Slin_4514.
L-Homoserine <=> O-Succinyl-L-homoserine. Succinyl-CoA + L-Homoserine <=> CoA + O-Succinyl-L-homoserine (R01777, EC 2.3.1.46). Catalysed by homoserine O-acetyltransferase/O-succinyltransferase: Slin_0218.
Pectin <=> Pectate. Pectin + n H2O <=> n Methanol + Pectate (R02362, EC 3.1.1.11). Catalysed by pectinesterase: Slin_4787.
L-Rhamnose <=> L-Rhamnulose (R02437, EC 5.3.1.14). Catalysed by L-rhamnose isomerase / sugar isomerase: Slin_1804.
2-Dehydro-3-deoxy-L-rhamnonate <=> 2,4-Diketo-3-deoxy-L-fuconate. 2-Dehydro-3-deoxy-L-rhamnonate + NAD+ <=> 2,4-Diketo-3-deoxy-L-fuconate + NADH + H+ (R11339, EC 1.1.1.401). Catalysed by 2-dehydro-3-deoxy-L-rhamnonate dehydrogenase (NAD+): Slin_0608.
2,4-Diketo-3-deoxy-L-fuconate <=> (S)-Lactate. 2,4-Diketo-3-deoxy-L-fuconate + H2O <=> (S)-Lactate + Pyruvate (R10691, EC 3.7.1.26). Catalysed by 2,4-didehydro-3-deoxy-L-rhamnonate hydrolase: Slin_0413.
epsilon-Caprolactone <=> 6-Hydroxyhexanoic acid. epsilon-Caprolactone + H2O <=> 6-Hydroxyhexanoic acid (R03751, EC 3.1.1.17). Catalysed by gluconolactonase: Slin_0076, Slin_2519, Slin_3203.
LL-2,6-Diaminoheptanedioate <=> meso-2,6-Diaminoheptanedioate (R02735, EC 5.1.1.7). Catalysed by diaminopimelate epimerase: Slin_1455.
meso-2,6-Diaminoheptanedioate <=> L-Lysine. meso-2,6-Diaminoheptanedioate <=> L-Lysine + CO2 (R00451, EC 4.1.1.20). Catalysed by diaminopimelate decarboxylase: Slin_0227.
2-Carboxy-2,5-dihydro-5-oxofuran-2-acetate <=> 3-Carboxy-cis,cis-muconate (R03307, EC 5.5.1.2). Catalysed by 3-carboxy-cis,cis-muconate cycloisomerase: Slin_1536.
2-Carboxy-2,5-dihydro-5-oxofuran-2-acetate <=> 2-Oxo-2,3-dihydrofuran-5-acetate. 2-Carboxy-2,5-dihydro-5-oxofuran-2-acetate <=> 2-Oxo-2,3-dihydrofuran-5-acetate + CO2 (R03470, EC 4.1.1.44). Catalysed by 3-oxoadipate enol-lactonase / 4-carboxymuconolactone decarboxylase: Slin_1535.
D-Allose 6-phosphate <=> D-Allulose 6-phosphate (R09030, EC 5.3.1.6). Catalysed by ribose 5-phosphate isomerase B: Slin_2701.
3-Hydroxy-3-(4-methylpent-3-en-1-yl)glutaryl-CoA <=> 7-Methyl-3-oxo-6-octenoyl-CoA. 3-Hydroxy-3-(4-methylpent-3-en-1-yl)glutaryl-CoA <=> 7-Methyl-3-oxo-6-octenoyl-CoA + Acetate (R08090, EC 4.1.3.4). Catalysed by hydroxymethylglutaryl-CoA lyase: Slin_3023.
7-Methyl-3-oxo-6-octenoyl-CoA <=> 5-Methylhex-4-enoyl-CoA + Acetyl-CoA. 7-Methyl-3-oxo-6-octenoyl-CoA + CoA <=> 5-Methylhex-4-enoyl-CoA + Acetyl-CoA (R08091, EC 2.3.1.16). Catalysed by acetyl-CoA acyltransferase: Slin_5109.
(2E)-5-Methylhexa-2,4-dienoyl-CoA <=> 3-Hydroxy-5-methylhex-4-enoyl-CoA. (2E)-5-Methylhexa-2,4-dienoyl-CoA + H2O <=> 3-Hydroxy-5-methylhex-4-enoyl-CoA (R08093, EC 4.2.1.17). Catalysed by 3-hydroxyacyl-CoA dehydrogenase / enoyl-CoA hydratase / 3-hydroxybutyryl-CoA epimerase: Slin_6109.
3-Hydroxy-5-methylhex-4-enoyl-CoA <=> 5-Methyl-3-oxo-4-hexenoyl-CoA. 3-Hydroxy-5-methylhex-4-enoyl-CoA + NAD+ <=> 5-Methyl-3-oxo-4-hexenoyl-CoA + NADH + H+ (R08094, EC 1.1.1.35). Catalysed by 3-hydroxyacyl-CoA dehydrogenase / enoyl-CoA hydratase / 3-hydroxybutyryl-CoA epimerase: Slin_6109.
5-Methyl-3-oxo-4-hexenoyl-CoA <=> 3-Methylcrotonyl-CoA. 5-Methyl-3-oxo-4-hexenoyl-CoA + CoA <=> 3-Methylcrotonyl-CoA + Acetyl-CoA (R08095, EC 2.3.1.16). Catalysed by acetyl-CoA acyltransferase: Slin_5109.
O-Phospho-L-serine <=> 3-Phosphonooxypyruvate. O-Phospho-L-serine + 2-Oxoglutarate <=> 3-Phosphonooxypyruvate + L-Glutamate (R04173, EC 2.6.1.52). Catalysed by phosphoserine aminotransferase: Slin_2434.
2,3,4,5-Tetrahydrodipicolinate <=> (2S,4S)-4-Hydroxy-2,3,4,5-tetrahydrodipicolinate. 2,3,4,5-Tetrahydrodipicolinate + NAD+ + H2O <=> (2S,4S)-4-Hydroxy-2,3,4,5-tetrahydrodipicolinate + NADH + H+ (R04198, EC 1.17.1.8). Catalysed by 4-hydroxy-tetrahydrodipicolinate reductase: Slin_0244.
2,3,4,5-Tetrahydrodipicolinate <=> (2S,4S)-4-Hydroxy-2,3,4,5-tetrahydrodipicolinate. 2,3,4,5-Tetrahydrodipicolinate + NADP+ + H2O <=> (2S,4S)-4-Hydroxy-2,3,4,5-tetrahydrodipicolinate + NADPH + H+ (R04199, EC 1.17.1.8). Catalysed by 4-hydroxy-tetrahydrodipicolinate reductase: Slin_0244.
Protoanemonin <=> cis-Acetylacrylate. Protoanemonin + H2O <=> cis-Acetylacrylate (R05510, EC 3.1.1.45). Catalysed by carboxymethylenebutenolidase: Slin_1487.
2,3,4,5-Tetrahydrodipicolinate <=> N-Succinyl-2-L-amino-6-oxoheptanedioate. Succinyl-CoA + 2,3,4,5-Tetrahydrodipicolinate + H2O <=> CoA + N-Succinyl-2-L-amino-6-oxoheptanedioate (R04365, EC 2.3.1.117). Catalysed by 2,3,4,5-tetrahydropyridine-2,6-dicarboxylate N-succinyltransferase: Slin_1999.
N-Succinyl-LL-2,6-diaminoheptanedioate <=> N-Succinyl-2-L-amino-6-oxoheptanedioate. N-Succinyl-LL-2,6-diaminoheptanedioate + 2-Oxoglutarate <=> N-Succinyl-2-L-amino-6-oxoheptanedioate + L-Glutamate (R04475, EC 2.6.1.17). Catalysed by acetylornithine/N-succinyldiaminopimelate aminotransferase: Slin_1153.
(1E,3E)-4-Hydroxybuta-1,3-diene-1,2,4-tricarboxylate <=> (1E)-4-Oxobut-1-ene-1,2,4-tricarboxylate. (1E)-4-Oxobut-1-ene-1,2,4-tricarboxylate <=> (1E,3E)-4-Hydroxybuta-1,3-diene-1,2,4-tricarboxylate (R07839, EC 5.3.2.8). Catalysed by 4-oxalomesaconate tautomerase: Slin_4025.
cis-4-Carboxymethylenebut-2-en-4-olide <=> 2-Maleylacetate. cis-4-Carboxymethylenebut-2-en-4-olide + H2O <=> 2-Maleylacetate (R03893, EC 3.1.1.45). Catalysed by carboxymethylenebutenolidase: Slin_1487.
3-Sulfocatechol <=> 2-Hydroxymuconate. 3-Sulfocatechol + Oxygen + H2O <=> 2-Hydroxymuconate + Sulfite (R07795, EC 1.13.11.2). Catalysed by catechol 2,3-dioxygenase: Slin_5718.
Chloroacetaldehyde <=> Chloroacetic acid. Chloroacetaldehyde + NAD+ + H2O <=> Chloroacetic acid + NADH + H+ (R05286, EC 1.2.1.3). Catalysed by aldehyde dehydrogenase (NAD+): Slin_1742.
trans-3-Chloro-2-propene-1-ol <=> trans-3-Chloroallyl aldehyde. trans-3-Chloro-2-propene-1-ol + NAD+ <=> trans-3-Chloroallyl aldehyde + NADH + H+ (R05233, EC 1.1.1.1). Catalysed by S-(hydroxymethyl)glutathione dehydrogenase / alcohol dehydrogenase: Slin_4200; alcohol dehydrogenase, propanol-preferring: Slin_3540.
trans-3-Chloroallyl aldehyde <=> trans-3-Chloroacrylic acid. trans-3-Chloroallyl aldehyde + H2O <=> trans-3-Chloroacrylic acid + 2 H+ (R05237, EC 1.2.1.3). Catalysed by aldehyde dehydrogenase (NAD+): Slin_1742.
cis-3-Chloro-2-propene-1-ol <=> cis-3-Chloroallyl aldehyde. cis-3-Chloro-2-propene-1-ol + NAD+ <=> cis-3-Chloroallyl aldehyde + NADH + H+ (R05234, EC 1.1.1.1). Catalysed by S-(hydroxymethyl)glutathione dehydrogenase / alcohol dehydrogenase: Slin_4200; alcohol dehydrogenase, propanol-preferring: Slin_3540.
cis-3-Chloroallyl aldehyde <=> cis-3-Chloroacrylic acid. cis-3-Chloroallyl aldehyde + H2O <=> cis-3-Chloroacrylic acid + 2 H+ (R05238, EC 1.2.1.3). Catalysed by aldehyde dehydrogenase (NAD+): Slin_1742.
3-Vinylcatechol <=> 2-Hydroxy-6-oxoocta-2,4,7-trienoate. 3-Vinylcatechol + Oxygen <=> 2-Hydroxy-6-oxoocta-2,4,7-trienoate (R05404, EC 1.13.11.2). Catalysed by catechol 2,3-dioxygenase: Slin_5718.
Benzoylacetyl-CoA <=> Benzoyl-CoA. Benzoylacetyl-CoA + CoA <=> Benzoyl-CoA + Acetyl-CoA (R05506, EC 2.3.1.16). Catalysed by acetyl-CoA acyltransferase: Slin_5109.
4-Chlorocatechol <=> 5-Chloro-2-hydroxymuconic semialdehyde. 4-Chlorocatechol + Oxygen <=> 5-Chloro-2-hydroxymuconic semialdehyde (R05406, EC 1.13.11.2). Catalysed by catechol 2,3-dioxygenase: Slin_5718.
cis-2-Chloro-4-carboxymethylenebut-2-en-1,4-olide <=> 2-Chloromaleylacetate. cis-2-Chloro-4-carboxymethylenebut-2-en-1,4-olide + H2O <=> 2-Chloromaleylacetate (R05511, EC 3.1.1.45). Catalysed by carboxymethylenebutenolidase: Slin_1487.
trans-4-Carboxymethylenebut-2-en-4-olide <=> 2-Maleylacetate. trans-4-Carboxymethylenebut-2-en-4-olide + H2O <=> 2-Maleylacetate (R06838, EC 3.1.1.45). Catalysed by carboxymethylenebutenolidase: Slin_1487.
D-Mannonate <=> 2-Dehydro-3-deoxy-D-gluconate. D-Mannonate <=> 2-Dehydro-3-deoxy-D-gluconate + H2O (R05606, EC 4.2.1.8). Catalysed by mannonate dehydratase: Slin_1059, Slin_1069, Slin_3895, Slin_6196; mannonate dehydratase: Slin_3948.
Ferulate <=> Feruloyl-CoA. Ferulate + CoA + ATP <=> Feruloyl-CoA + Products of ATP breakdown (R05744, EC 6.2.1.34). Catalysed by trans-feruloyl-CoA synthase: Slin_1560.
2,5-Dichloro-carboxymethylenebut-2-en-4-olide <=> 2,5-Dichloro-4-oxohex-2-enedioate. 2,5-Dichloro-carboxymethylenebut-2-en-4-olide + H2O <=> 2,5-Dichloro-4-oxohex-2-enedioate (R06835, EC 3.1.1.45). Catalysed by carboxymethylenebutenolidase: Slin_1487.
1-Hydroxymethylnaphthalene <=> 1-Naphthaldehyde. 1-Hydroxymethylnaphthalene + NAD+ <=> 1-Naphthaldehyde + NADH + H+ (R06917, EC 1.1.1.1). Catalysed by S-(hydroxymethyl)glutathione dehydrogenase / alcohol dehydrogenase: Slin_4200; alcohol dehydrogenase, propanol-preferring: Slin_3540.
(2-Naphthyl)methanol <=> 2-Naphthaldehyde. (2-Naphthyl)methanol + NAD+ <=> 2-Naphthaldehyde + NADH + H+ (R06927, EC 1.1.1.1). Catalysed by S-(hydroxymethyl)glutathione dehydrogenase / alcohol dehydrogenase: Slin_4200; alcohol dehydrogenase, propanol-preferring: Slin_3540.
2-Phenylacetamide <=> Phenylacetic acid. 2-Phenylacetamide + H2O <=> Phenylacetic acid + Ammonia (R02540, EC 3.5.1.4). Catalysed by amidase: Slin_3345, Slin_3846, Slin_3918, Slin_4470.
Phenylacetonitrile <=> Phenylacetic acid. Phenylacetonitrile + 2 H2O <=> Phenylacetic acid + Ammonia (R07855, EC 3.5.5.1). Catalysed by nitrilase: Slin_1649.
Benzonitrile <=> Benzoate. Benzonitrile + 2 H2O <=> Benzoate + Ammonia (R05591, EC 3.5.5.1). Catalysed by nitrilase: Slin_1649.
Benzamide <=> Benzoate. Benzamide + H2O <=> Benzoate + Ammonia (R05590, EC 3.5.1.4). Catalysed by amidase: Slin_3345, Slin_3846, Slin_3918, Slin_4470.
Trinitrotoluene <=> 4-Hydroxylamino-2,6-dinitrotoluene. Trinitrotoluene + 2 NADPH + 2 H+ <=> 4-Hydroxylamino-2,6-dinitrotoluene + 2 NADP+ + H2O (R08014, EC 1.-.-.-). Catalysed by N-ethylmaleimide reductase: Slin_6347.
2,4-Diamino-6-nitrotoluene <=> 2,4-Diamino-6-hydroxylaminotoluene (R08034, EC 1.12.99.6). Catalysed by uptake hydrogenase small subunit: Slin_3887; uptake hydrogenase large subunit: Slin_3886.
Trinitrotoluene <=> 4-Hydroxylamino-2,6-dinitrotoluene. Trinitrotoluene + 2 NADH + 2 H+ <=> 4-Hydroxylamino-2,6-dinitrotoluene + 2 NAD+ + H2O (R08017, EC 1.-.-.-). Catalysed by N-ethylmaleimide reductase: Slin_6347.
Trinitrotoluene <=> 2-Hydroxylamino-4,6-dinitrotoluene. Trinitrotoluene + 2 NADH + 2 H+ <=> 2-Hydroxylamino-4,6-dinitrotoluene + 2 NAD+ + H2O (R08042, EC 1.-.-.-). Catalysed by N-ethylmaleimide reductase: Slin_6347.
5-Fluoromuconolactone <=> 2-Maleylacetate. 5-Fluoromuconolactone + H2O <=> 2-Maleylacetate + Hydrofluoric acid (R08120, EC 3.1.1.45). Catalysed by carboxymethylenebutenolidase: Slin_1487.
4-Fluoromuconolactone <=> 2-Maleylacetate. 4-Fluoromuconolactone + H2O <=> 2-Maleylacetate + Hydrofluoric acid (R08121, EC 3.1.1.45). Catalysed by carboxymethylenebutenolidase: Slin_1487.
L-Fucono-1,5-lactone <=> L-Fuconate. L-Fucono-1,5-lactone + H2O <=> L-Fuconate (R10689, EC 3.1.1.120). Catalysed by L-fucono-1,5-lactonase: Slin_0412.
2,3,5-Trichlorodienelactone <=> 2,3,5-Trichloromaleylacetate. 2,3,5-Trichlorodienelactone + H2O <=> 2,3,5-Trichloromaleylacetate (R09136, EC 3.1.1.45). Catalysed by carboxymethylenebutenolidase: Slin_1487.
3-Chloro-2-methyldienelactone <=> 3-Chloro-2-methylmaleylacetate. 3-Chloro-2-methyldienelactone + H2O <=> 3-Chloro-2-methylmaleylacetate (R09220, EC 3.1.1.45). Catalysed by carboxymethylenebutenolidase: Slin_1487.
2-Chloro-5-methyl-cis-dienelactone <=> 2-Chloro-5-methylmaleylacetate. 2-Chloro-5-methyl-cis-dienelactone + H2O <=> 2-Chloro-5-methylmaleylacetate (R09222, EC 3.1.1.45). Catalysed by carboxymethylenebutenolidase: Slin_1487.
1D-chiro-Inositol <=> 1-Keto-D-chiro-inositol. 1D-chiro-Inositol + NAD+ <=> 1-Keto-D-chiro-inositol + NADH + H+ (R09951, EC 1.1.1.369). Catalysed by myo-inositol 2-dehydrogenase / D-chiro-inositol 1-dehydrogenase: Slin_5067.
1-Keto-D-chiro-inositol <=> 2,4,6/3,5-Pentahydroxycyclohexanone (R09952, EC 5.3.99.11). Catalysed by 2-keto-myo-inositol isomerase: Slin_5789.
Methanesulfonic acid <=> Sulfite. Methanesulfonic acid + Reduced FMN + Oxygen <=> FMN + Sulfite + H2O + Formaldehyde (R10206, EC 1.14.14.34, 1.14.14.5). Catalysed by alkanesulfonate monooxygenase: Slin_4169.
beta-L-Fucopyranose <=> L-Fucono-1,5-lactone. beta-L-Fucopyranose + NADP+ <=> L-Fucono-1,5-lactone + NADPH + H+ (R13105, EC 1.1.1.435). Catalysed by L-fucose dehydrogenase: Slin_0310.
2-Aminoethylphosphonate <=> Phosphonoacetaldehyde. 2-Aminoethylphosphonate + Oxygen + H2O <=> Phosphonoacetaldehyde + Ammonia + Hydrogen peroxide (R13389, EC 1.5.3.27). Catalysed by 2-(methylaminoethyl)phosphonate oxidase: Slin_3401.
3,24-Dioxocholest-4-en-26-oyl-CoA <=> 3-Oxochol-4-en-24-oyl-CoA. 3,24-Dioxocholest-4-en-26-oyl-CoA + CoA <=> 3-Oxochol-4-en-24-oyl-CoA + Propanoyl-CoA (R13467, EC 2.3.1.16). Catalysed by acetyl-CoA acyltransferase: Slin_5109.
3,22-Dioxochol-4-en-24-oyl-CoA <=> 3-Oxopregnene-20-carboxyl-CoA. 3,22-Dioxochol-4-en-24-oyl-CoA + CoA <=> 3-Oxopregnene-20-carboxyl-CoA + Acetyl-CoA (R13471, EC 2.3.1.16). Catalysed by acetyl-CoA acyltransferase: Slin_5109.
3-[(3aS,4S,5R,7aS)-5-Hydroxy-7a-methyl-1-oxooctahydro-1H-inden-4-yl]-3-oxopropanoyl-CoA <=> (3aS,4S,5R,7aS)-5-Hydroxy-7a-methyl-1-oxooctahydro-1H-indene-4-carboxyl-CoA + Acetyl-CoA. 3-[(3aS,4S,5R,7aS)-5-Hydroxy-7a-methyl-1-oxooctahydro-1H-inden-4-yl]-3-oxopropanoyl-CoA + CoA <=> (3aS,4S,5R,7aS)-5-Hydroxy-7a-methyl-1-oxooctahydro-1H-indene-4-carboxyl-CoA + Acetyl-CoA (R13479, EC 2.3.1.16). Catalysed by acetyl-CoA acyltransferase: Slin_5109.
9-Carboxy-6-methyl-3,7-dioxononanoyl-CoA <=> 7-Carboxy-4-methyl-5-oxoheptanoyl-CoA. 9-Carboxy-6-methyl-3,7-dioxononanoyl-CoA + CoA <=> 7-Carboxy-4-methyl-5-oxoheptanoyl-CoA + Acetyl-CoA (R13483, EC 2.3.1.16). Catalysed by acetyl-CoA acyltransferase: Slin_5109.

Other genes on the map:
Slin_3403: 4-deoxy-L-threo-5-hexosulose-uronateketol-isomerase [K01815; EC 5.3.1.17]
Slin_2699: Cupin 2 conserved barrel domain protein [K26933; EC 4.2.99.25]
Slin_0311: protein of unknown function DUF718 [K29028; EC 5.1.3.29]

Modules complete in this genome:
Pentose phosphate pathway (Pentose phosphate cycle) (M00004)
Pentose phosphate pathway, oxidative phase, glucose-6P => ribulose-5P (M00006)
Pentose phosphate pathway, non-oxidative phase, fructose-6P => ribose-5P (M00007)
Assimilatory sulfate reduction, sulfate => H2S (M00176)
Galacturonate degradation, bacteria, galacturonate => pyruvate + glyceraldehyde-3P (M00631)
